One subsystem of AGORA2 Escherichia coli C844 97, a genome-scale metabolic model of Escherichia coli C844 97, version 2.01: 9 reactions and 12 genes.

1. Ferrochelatase, Cytosol
   Fe2+ + Protoporphyrin → 2 H+ + Protoheme  (cytosol)
   Genes: ECC84497_RS10910

2. Heme O synthase, EC 2.5.1.-
   Farnesyl diphosphate + H2O + Protoheme → Heme O + Diphosphate  (cytosol)
   Genes: ECC84497_RS17340

3. glutamate-1-semialdehyde aminotransferase, EC 5.4.3.8
   L-Glutamate 1-semialdehyde ⇌ 5-Amino-4-oxopentanoate  (cytosol)
   Genes: ECC84497_RS11910

4. Porphobilinogen Synthase, EC 4.2.1.24
   2 5-Amino-4-oxopentanoate → 2 H2O + H+ + Porphobilinogen  (cytosol)
   Genes: ECC84497_RS13105 or WP_000444012.1

5. Hydroxymethylbilane Synthase, EC 2.5.1.61, 4.3.1.8
   H2O + 4 Porphobilinogen → Hydroxymethylbilane + 4 Ammonium  (cytosol)
   Genes: ECC84497_RS12230

6. Uroporphyrinogen-Iii Synthase, EC 4.2.1.75
   Hydroxymethylbilane → H2O + Uroporphyrinogen III  (cytosol)
   Genes: (ECC84497_RS12225 or WP_000026076.1) or (WP_001275896.1 or ECC84497_RS13185)

7. Uroporphyrinogen Decarboxylase (Uroporphyrinogen Iii), EC 4.1.1.37
   4 H+ + Uroporphyrinogen III → 4 CO2 + Coproporphyrinogen III  (cytosol)
   Genes: ECC84497_RS17670

8. Coproporphyrinogen Oxidase (O2 Required), EC 1.3.3.3
   Coproporphyrinogen III + 2 H+ + O2 → 2 CO2 + 2 H2O + Protoporphyrinogen IX  (cytosol)
   Genes: ECC84497_RS11655

9. uroporphyrinogen decarboxylase (uroporphyrinogen I), EC 4.1.1.37
   UroporphyrinogenI + 4 H+ → 4 CO2 + Coproporphyrinogen I  (cytosol)
   Genes: ECC84497_RS17670

Genes: ECC84497_RS11655, ECC84497_RS10910, ECC84497_RS11910, ECC84497_RS17340, ECC84497_RS12230, ECC84497_RS13105, WP_000444012.1, ECC84497_RS12225, WP_000026076.1, WP_001275896.1, ECC84497_RS13185, ECC84497_RS17670

Subsystem: Heme synthesis